1681.0 (lanl/friendlyNets): Valine, leucine and isoleucine biosynthesis
Organism: Bifidobacterium bifidum
12 reactions and 10 genes.
The model file names no subsystems; reactions are grouped by the subsystem or pathway that their identifiers have in BiGG, VMH, KEGG or MetaCyc, so a group may be only a fragment of its pathway.

reaction | equation | compartment | EC | gene rule | PMID
rxn03435_c0: (R)-2,3-Dihydroxy-3-methylpentanoate:NADP+ oxidoreductase (isomerizing) | 2,3-Dihydroxy-3-methylvalerate + NADP ⇌ (R)-3-Hydroxy-3-methyl-2-oxopentanoate + NADPH + H+ | cytosol | 1.1.1.86 | WP_003811512.1 or WP_047271370.1 | -
rxn00904_c0: L-Valine:pyruvate aminotransferase | L-Valine + Pyruvate ⇌ L-Alanine + 3-Methyl-2-oxobutanoate | cytosol | 2.6.1.66 | WP_003812081.1 | -
rxn00902_c0: acetyl-CoA:3-methyl-2-oxobutanoate C-acetyltransferase (thioester-hydrolysing, carboxymethyl-forming) | H2O + Acetyl-CoA + 3-Methyl-2-oxobutanoate → 2-Isopropylmalate + CoA + H+ | cytosol | 2.3.3.13, 4.1.3.12 | WP_003814147.1 | -
rxn02789_c0: 2-Isopropylmalate hydro-lyase | 2-Isopropylmalate ⇌ H2O + 2-Isopropylmaleate | cytosol | 4.2.1.33 | WP_003817545.1 or (WP_003817545.1 and WP_003811629.1) or WP_003811629.1 | -
rxn02811_c0: 3-Isopropylmalate hydro-lyase | 3-Isopropylmalate ⇌ 2-Isopropylmaleate + H2O | cytosol | 4.2.1.33 | WP_003817545.1 or (WP_003817545.1 and WP_003811629.1) or WP_003811629.1 | -
rxn03062_c0: 3-Isopropylmalate:NAD+ oxidoreductase | NAD + 3-Isopropylmalate ⇌ 2-isopropyl-3-oxosuccinate + NADH + H+ | cytosol | 1.1.1.85 | WP_003811990.1 | -
rxn01208_c0: 2-Oxo-4-methyl-3-carboxypentanoate decarboxylation | H+ + 2-isopropyl-3-oxosuccinate → CO2 + 4MOP | cytosol | - | - | -
rxn03437_c0: (R)-2,3-Dihydroxy-3-methylpentanoate hydro-lyase | 2,3-Dihydroxy-3-methylvalerate → H2O + 3MOP | cytosol | 4.2.1.9 | WP_013389701.1 | -
rxn00735_c0: (2R,3S)-3-methylmalate:NAD+ oxidoreductase | NADH + CO2 + 2-Oxobutyrate ⇌ D-erythro-3-Methylmalate + NAD | cytosol | 1.1.1.85 | WP_003811990.1 | -
rxn03068_c0: (R)-2,3-Dihydroxy-3-methylbutanoate:NADP+ oxidoreductase (isomerizing) | NADP + 2,3-Dihydroxy-isovalerate ⇌ 2-Oxo-3-hydroxyisovalerate + NADPH + H+ | cytosol | 1.1.1.86 | WP_003811512.1 or WP_047271370.1 | -
rxn08043_c0: pyruvate:2-oxobutanoate acetaldehydetransferase (decarboxylating) | Pyruvate + H+ + 2-Oxobutyrate → 2-Aceto-2-hydroxybutanoate + CO2 | cytosol | 2.2.1.6 | WP_013363097.1 or WP_003811897.1 | -
rxn03436_c0: (S)-2-Aceto-2-hydroxybutanoate:NADP+ oxidoreductase (isomerizing) | 2-Aceto-2-hydroxybutanoate → (R)-3-Hydroxy-3-methyl-2-oxopentanoate | cytosol | 1.1.1.86, 5.4.99.3 | - | -